173.210 (emmamglass/PATHGENN): D-Glutamine and D-glutamate metabolism
Organism: Leptospira interrogans
4 reactions and 6 genes.
The model file names no subsystems; reactions are grouped by the subsystem or pathway that their identifiers have in BiGG, VMH, KEGG or MetaCyc, so a group may be only a fragment of its pathway.
Gene identifiers with a prefix, such as fmi:F0R74_09270, appear to be sequence matches in KEGG and can belong to other species.

1. D-Glutamine amidohydrolase, EC 3.5.1.2, 3.5.1.35, 3.5.1.38
   D-Glutamine + H2O -> NH3 + D-Glutamate  (cytosol)
   Genes: fmi:F0R74_09270 or hht:F506_08165

2. UDP-N-acetylmuramoyl-L-alanine:D-glutamate ligase(ADP-forming), EC 6.3.2.9
   UDP-N-acetylmuramoyl-L-alanine + D-Glutamate + ATP -> UDP-N-acetylmuramoyl-L-alanyl-D-glutamate + ADP + Phosphate + H+  (cytosol)
   Genes: lis:LIL_12877

3. Glutamate Racemase, EC 5.1.1.3
   L-Glutamate <-> D-Glutamate  (cytosol)
   Genes: lil:LA_3051

4. UDP-N-acetylmuramate:L-alanine ligase (ADP-forming), EC 6.3.2.8
   ATP + L-Alanine + UDP-MurNAc -> ADP + Phosphate + H+ + UDP-N-acetylmuramoyl-L-alanine  (cytosol)
   Genes: lil:LA_2051 or has:Halsa_1603

Genes: lis:LIL_12877, fmi:F0R74_09270, hht:F506_08165, lil:LA_2051, has:Halsa_1603, lil:LA_3051